lane122s000532_bin.1.p (franciscozorrilla/soil_auxo): Transport, Outer Membrane Porin
Organism: an organism or community that the file does not name
78 reactions and 1 gene.
The model file names no subsystems; reactions are grouped by the subsystem or pathway that their identifiers have in BiGG, VMH, KEGG or MetaCyc, so a group may be only a fragment of its pathway.

- 2',3'-Cyclic AMP [extracellular space] <=> 2',3'-Cyclic AMP [periplasm]. 23cAMP transport via diffusion (extracellular to periplasm), no gene assigned.
- 2',3'-Cyclic CMP [extracellular space] <=> 2',3'-Cyclic CMP [periplasm]. 23cCMP transport via diffusion (extracellular to periplasm), no gene assigned.
- 2',3'-Cyclic GMP [extracellular space] <=> 2',3'-Cyclic GMP [periplasm]. 23cGMP transport via diffusion (extracellular to periplasm), no gene assigned.
- 2',3'-Cyclic UMP [extracellular space] <=> 2',3'-Cyclic UMP [periplasm]. 23cUMP transport via diffusion (extracellular to periplasm), no gene assigned.
- Acetoacetate [extracellular space] <=> Acetoacetate [periplasm]. Acetoacetate transport via diffusion (extracellular to periplasm), no gene assigned.
- N-Acetyl-D-glucosamine [extracellular space] <=> N-Acetyl-D-glucosamine [periplasm]. N-Acetyl-D-glucosamine transport via diffusion (extracellular to periplasm), no gene assigned.
- Acetate [extracellular space] <=> Acetate [periplasm]. Acetate transport via diffusion (extracellular to periplasm), encoded by NODE_1_length_1542392_cov_147_430823_397.
- L-Alanine [extracellular space] <=> L-Alanine [periplasm]. L-alanine transport via diffusion (extracellular to periplasm), no gene assigned.
- N-Acetyl-D-glucosamine(anhydrous)N-Acetylmuramic acid [extracellular space] <=> N-Acetyl-D-glucosamine(anhydrous)N-Acetylmuramic acid [periplasm]. GlcNAc-anhMurNAc transport via diffusion (extracellular to periplasm), no gene assigned.
- L-Arginine [extracellular space] <=> L-Arginine [periplasm]. L-arginine transport via diffusion (extracellular to periplasm), no gene assigned.
- Beta-Alanine [extracellular space] <=> Beta-Alanine [periplasm]. Beta-alanine transport via diffusion (extracellular to periplasm), no gene assigned.
- Butanesulfonate [extracellular space] <=> Butanesulfonate [periplasm]. Butanesulfonate transport via diffusion (extracellular to periplasm), encoded by NODE_1_length_1542392_cov_147_430823_397.
- Butyrate (n-C4:0) [extracellular space] <=> Butyrate (n-C4:0) [periplasm]. Butyrate transport via diffusion (extracellular to periplasm), encoded by NODE_1_length_1542392_cov_147_430823_397.
- Calcium [extracellular space] <=> Calcium [periplasm]. Calcium (Ca+2) transport via diffusion (extracellular to periplasm) (EC 3.6.3.8), encoded by NODE_1_length_1542392_cov_147_430823_397.
- Cadmium [extracellular space] <=> Cadmium [periplasm]. Cadmium (Cd+2) transport via diffusion (extracellular to periplasm), encoded by NODE_1_length_1542392_cov_147_430823_397.
- Chloride [extracellular space] <=> Chloride [periplasm]. Chloride (Cl-1) transport via diffusion (extracellular to periplasm), encoded by NODE_1_length_1542392_cov_147_430823_397.
- CO2 [extracellular space] <=> CO2 [periplasm]. CO2 transport via diffusion (extracellular to periplasm), encoded by NODE_1_length_1542392_cov_147_430823_397 (can also be spontaneous).
- Co2+ [extracellular space] <=> Co2+ [periplasm]. Cobalt (Co+2) transport via diffusion (extracellular to periplasm), encoded by NODE_1_length_1542392_cov_147_430823_397.
- Copper [extracellular space] <=> Copper [periplasm]. Copper (Cu+2) transport via diffusion (extracellular to periplasm), encoded by NODE_1_length_1542392_cov_147_430823_397.
- Cu+ [extracellular space] <=> Cu+ [periplasm]. Copper (Cu+1) transport via diffusion (extracellular to periplasm), encoded by NODE_1_length_1542392_cov_147_430823_397.
- L-Cysteine [extracellular space] <=> L-Cysteine [periplasm]. L-cysteine transport via diffusion (extracellular to periplasm), no gene assigned.
- Decanoate (n-C10:0) [extracellular space] <=> Decanoate (n-C10:0) [periplasm]. Decanoate transport via diffusion (extracellular to periplasm), no gene assigned.
- D-Serine [extracellular space] <=> D-Serine [periplasm]. D-serine transport via diffusion (extracellular to periplasm), no gene assigned.
- D-Lactate [extracellular space] <=> D-Lactate [periplasm]. D-lactate transport via diffusion (extracellular to periplasm), no gene assigned.
- Ethanesulfonate [extracellular space] <=> Ethanesulfonate [periplasm]. Ethanesulfonate transport via diffusion (extracellular to periplasm), encoded by NODE_1_length_1542392_cov_147_430823_397.
- Ethanol [extracellular space] <=> Ethanol [periplasm]. Ethanol transport via diffusion (extracellular to periplasm), encoded by NODE_1_length_1542392_cov_147_430823_397.
- Fe2+ [extracellular space] <=> Fe2+ [periplasm]. Iron (II) transport via diffusion (extracellular to periplasm), encoded by NODE_1_length_1542392_cov_147_430823_397.
- Iron (Fe3+) [extracellular space] <=> Iron (Fe3+) [periplasm]. Iron (III) transport via diffusion (extracellular to periplasm), encoded by NODE_1_length_1542392_cov_147_430823_397.
- Formate [extracellular space] <=> Formate [periplasm]. Formate transport via diffusion (extracellular to periplasm), encoded by NODE_1_length_1542392_cov_147_430823_397.
- Sn-Glycero-3-phosphocholine [extracellular space] <=> Sn-Glycero-3-phosphocholine [periplasm]. Glycero-3-phosphocholine transport via diffusion (extracellular to periplasm), no gene assigned.
- Glycerophosphoglycerol [extracellular space] <=> Glycerophosphoglycerol [periplasm]. Glycerophoglycerol transport via diffusion (extracellular to periplasm), no gene assigned.
- L-Glutamate [extracellular space] <=> L-Glutamate [periplasm]. L-glutamate transport via diffusion (extracellular to periplasm), no gene assigned.
- Glycerol 3-phosphate [extracellular space] <=> Glycerol 3-phosphate [periplasm]. Glycerol-3-phosphate transport via diffusion (extracellular to periplasm), no gene assigned.
- Glycolate [extracellular space] <=> Glycolate [periplasm]. Glycolate transport via diffusion (extracellular to periplasm), no gene assigned.
- Glycerol [extracellular space] <=> Glycerol [periplasm]. Glycerol transport via diffusion (extracellular to periplasm), encoded by NODE_1_length_1542392_cov_147_430823_397.
- Glycine [extracellular space] <=> Glycine [periplasm]. Glycine transport via diffusion (extracellular to periplasm), no gene assigned.
- Guanosine [extracellular space] <=> Guanosine [periplasm]. Guanosine transport via diffusion (extracellular to periplasm), no gene assigned.
- H2O [extracellular space] <=> H2O [periplasm]. H2O transport via diffusion (extracellular to periplasm), encoded by NODE_1_length_1542392_cov_147_430823_397 (can also be spontaneous).
- Hydrogen [extracellular space] <=> Hydrogen [periplasm]. Hydrogen transport via diffusion (extracellular to periplasm), encoded by NODE_1_length_1542392_cov_147_430823_397.
- Hexanoate (n-C6:0) [extracellular space] <=> Hexanoate (n-C6:0) [periplasm]. Hexanoate transport via diffusion (extracellular to periplasm), no gene assigned.
- Hypoxanthine [extracellular space] <=> Hypoxanthine [periplasm]. Hypoxanthine transport via diffusion (extracellular to periplasm), encoded by NODE_1_length_1542392_cov_147_430823_397.
- H+ [extracellular space] <=> H+ [periplasm]. Proton transport via diffusion (extracellular to periplasm), encoded by NODE_1_length_1542392_cov_147_430823_397.
- L-Isoleucine [extracellular space] <=> L-Isoleucine [periplasm]. L-isoleucine transport via diffusion (extracellular to periplasm), encoded by NODE_1_length_1542392_cov_147_430823_397.
- Isethionic acid [extracellular space] <=> Isethionic acid [periplasm]. Isethionate transport via diffusion (extracellular to periplasm), encoded by NODE_1_length_1542392_cov_147_430823_397.
- Potassium [extracellular space] <=> Potassium [periplasm]. Potassium transport via diffusion (extracellular to periplasm), encoded by NODE_1_length_1542392_cov_147_430823_397.
- L-Leucine [extracellular space] <=> L-Leucine [periplasm]. L-leucine transport via diffusion (extracellular to periplasm), encoded by NODE_1_length_1542392_cov_147_430823_397.
- L-Lysine [extracellular space] <=> L-Lysine [periplasm]. L-lysine transport via diffusion (extracellular to periplasm), encoded by NODE_1_length_1542392_cov_147_430823_397.
- L-Lactate [extracellular space] <=> L-Lactate [periplasm]. L-lactate transport via diffusion (extracellular to periplasm), no gene assigned.
- Methanol [extracellular space] <=> Methanol [periplasm]. Methanol transport via diffusion (extracellular to periplasm), encoded by NODE_1_length_1542392_cov_147_430823_397 (can also be spontaneous).
- L-Methionine [extracellular space] <=> L-Methionine [periplasm]. L-methionine transport via diffusion (extracellular to periplasm), no gene assigned.
- Magnesium [extracellular space] <=> Magnesium [periplasm]. Magnesium (Mg+2) transport via diffusion (extracellular to periplasm), encoded by NODE_1_length_1542392_cov_147_430823_397.
- Manganese [extracellular space] <=> Manganese [periplasm]. Manganese (Mn+2) transport via diffusion (extracellular to periplasm), encoded by NODE_1_length_1542392_cov_147_430823_397.
- Molybdate [extracellular space] <=> Molybdate [periplasm]. Molybdate transport via diffusion (extracellular to periplasm), encoded by NODE_1_length_1542392_cov_147_430823_397.
- Methanesulfonate [extracellular space] <=> Methanesulfonate [periplasm]. Methanesulfonate transport via diffusion (extracellular to periplasm), encoded by NODE_1_length_1542392_cov_147_430823_397.
- Sodium [extracellular space] <=> Sodium [periplasm]. Sodium transport via diffusion (extracellular to periplasm), encoded by NODE_1_length_1542392_cov_147_430823_397.
- Ammonium [extracellular space] <=> Ammonium [periplasm]. Ammonia transport via diffusion (extracellular to periplasm), encoded by NODE_1_length_1542392_cov_147_430823_397 (can also be spontaneous).
- Nickel [extracellular space] <=> Nickel [periplasm]. Nickel transport via diffusion (extracellular to periplasm), encoded by NODE_1_length_1542392_cov_147_430823_397.
- Nitrite [extracellular space] <=> Nitrite [periplasm]. Nitrite transport via diffusion (extracellular to periplasm), encoded by NODE_1_length_1542392_cov_147_430823_397.
- Nitrate [extracellular space] <=> Nitrate [periplasm]. Nitrate transport via diffusion (extracellular to periplasm), encoded by NODE_1_length_1542392_cov_147_430823_397.
- O2 [extracellular space] <=> O2 [periplasm]. Oxygen transport via diffusion (extracellular to periplasm), spontaneous (no gene).
- Octanoate (n-C8:0) [extracellular space] <=> Octanoate (n-C8:0) [periplasm]. Octanoate transport via diffusion (extracellular to periplasm), no gene assigned.
- Phosphate [extracellular space] <=> Phosphate [periplasm]. Phosphate transport via diffusion (extracellular to periplasm), encoded by NODE_1_length_1542392_cov_147_430823_397.
- (R)-Pantothenate [extracellular space] <=> (R)-Pantothenate [periplasm]. Pantothenate transport via diffusion (extracellular to periplasm), no gene assigned.
- Propionate (n-C3:0) [extracellular space] <=> Propionate (n-C3:0) [periplasm]. Propionate transport via diffusion, encoded by NODE_1_length_1542392_cov_147_430823_397.
- L-Prolinylglycine [extracellular space] <=> L-Prolinylglycine [periplasm]. L-Prolinylglycine transport via diffusion (extracellular to periplasm), no gene assigned.
- Putrescine [extracellular space] <=> Putrescine [periplasm]. Putrescine transport via diffusion (extracellular to periplasm), no gene assigned.
- Pyruvate [extracellular space] <=> Pyruvate [periplasm]. Pyruvate transport via diffusion (extracellular to periplasm), encoded by NODE_1_length_1542392_cov_147_430823_397.
- D-Ribose [extracellular space] <=> D-Ribose [periplasm]. Ribose transport via diffusion (extracellular to periplasm), no gene assigned.
- Sulfite [extracellular space] <=> Sulfite [periplasm]. Sulfite transport via diffusion (extracellular to periplasm), encoded by NODE_1_length_1542392_cov_147_430823_397.
- Sulfate [extracellular space] <=> Sulfate [periplasm]. Sulfate transport via diffusion (extracellular to periplasm), encoded by NODE_1_length_1542392_cov_147_430823_397.
- Sulfoacetate [extracellular space] <=> Sulfoacetate [periplasm]. Sulfoaceate transport via diffusion (extracellular to periplasm), encoded by NODE_1_length_1542392_cov_147_430823_397.
- Taurine [extracellular space] <=> Taurine [periplasm]. Taurine transport via diffusion (extracellular to periplasm), encoded by NODE_1_length_1542392_cov_147_430823_397.
- Thymidine [extracellular space] <=> Thymidine [periplasm]. Thymidine transport via diffusion (extracellular to periplasm), no gene assigned.
- Thiamin [extracellular space] <=> Thiamin [periplasm]. Thiamine transport via diffusion (extracellular to periplasm), no gene assigned.
- L-Threonine [extracellular space] <=> L-Threonine [periplasm]. L-threonine transport via diffusion (extracellular to periplasm), no gene assigned.
- Thiosulfate [extracellular space] <=> Thiosulfate [periplasm]. Thiosulfate transport via diffusion (extracellular to periplasm), encoded by NODE_1_length_1542392_cov_147_430823_397.
- L-Valine [extracellular space] <=> L-Valine [periplasm]. L-valine transport via diffusion (extracellular to periplasm), encoded by NODE_1_length_1542392_cov_147_430823_397.
- Zinc [extracellular space] <=> Zinc [periplasm]. Zinc (Zn+2) transport via diffusion (extracellular to periplasm), encoded by NODE_1_length_1542392_cov_147_430823_397.